One subsystem of SGB_006 (petemeng/metagenomics-best-practices), a genome-scale metabolic model of an organism or community that the file does not name: 20 reactions and 7 genes.

reaction | equation | compartment | EC | gene rule | PMID
pyruvate:thiamin diphosphate acetaldehydetransferase (decarboxylating) | H+ + Pyruvate + TPP -> CO2 + 2-Hydroxyethyl-ThPP | cytosol | 1.2.4.1 | (SGB_006__k141_16279_8 or SGB_006__k141_52449_2) and (SGB_006__k141_17799_2 or SGB_006__k141_53500_1) | -
Ethanol:NAD+ oxidoreductase | NAD + Ethanol <-> H+ + NADH + Acetaldehyde | cytosol | 1.1.1.1 | SGB_006__k141_11288_1 or SGB_006__k141_39141_3 or SGB_006__k141_8422_6 | -
Glycerol:NAD+ oxidoreductase | NAD + Glycerol <-> H+ + NADH + D-Glyceraldehyde | cytosol | 1.1.1.1 | SGB_006__k141_11288_1 or SGB_006__k141_39141_3 or SGB_006__k141_8422_6 | -
Retinol:NAD+ oxidoreductase | NAD + Retinol <-> H+ + NADH + Retinal | cytosol | 1.1.1.1 | SGB_006__k141_11288_1 or SGB_006__k141_39141_3 or SGB_006__k141_8422_6 | -
(R)-Mevalonate:NAD+ oxidoreductase | NADH + Mevaldate -> NAD + Mevalonic acid | cytosol | 1.1.1.1 | SGB_006__k141_11288_1 or SGB_006__k141_39141_3 or SGB_006__k141_8422_6 | -
Propane-1,3-diol:NAD+ 1-oxidoreductase | H+ + NADH + Propanal <-> NAD + Optal | cytosol | 1.1.1.1 | SGB_006__k141_11288_1 or SGB_006__k141_39141_3 or SGB_006__k141_8422_6 | -
Phenylethylalcohol:NAD+ oxidoreductase | NAD + 2-phenylethanol <-> H+ + NADH + alpha-Tolualdehyde | cytosol | 1.1.1.1 | SGB_006__k141_11288_1 or SGB_006__k141_39141_3 or SGB_006__k141_8422_6 | -
4-Hydroxyphenylethanol:NAD+ oxidoreductase | NAD + Tyrosol <-> H+ + NADH + 4-Hydroxyphenylacetaldehyde | cytosol | 1.1.1.1 | SGB_006__k141_11288_1 or SGB_006__k141_39141_3 or SGB_006__k141_8422_6 | -
rxn03282 | NAD + 5beta-Cholestane-3alpha,7alpha,26-triol <-> H+ + NADH + 3alpha,7alpha-Dihydroxy-5beta-cholestan-26-al | cytosol | 1.1.1.1 | SGB_006__k141_11288_1 or SGB_006__k141_39141_3 or SGB_006__k141_8422_6 | -
3,4-Dihydroxyphenylethyleneglycol:NAD+ oxidoreductase | NAD + 3,4-Dihydroxyphenylethyleneglycol <-> H+ + NADH + 3,4-Dihydroxymandelaldehyde | cytosol | 1.1.1.1 | SGB_006__k141_11288_1 or SGB_006__k141_39141_3 or SGB_006__k141_8422_6 | -
3-Methylbutanol:NAD(P) oxidoreductase | NAD + Isoamyl alcohol <-> H+ + NADH + 3-Methylbutanal | cytosol | 1.1.1.1 | SGB_006__k141_11288_1 or SGB_006__k141_39141_3 or SGB_006__k141_8422_6 | -
1-hydroxymethylnaphthalene:NAD+ oxidoreductase | NAD + 1-Naphthalenemethanol <-> H+ + NADH + 1-Naphthaldehyde | cytosol | 1.1.1.1 | SGB_006__k141_11288_1 or SGB_006__k141_39141_3 or SGB_006__k141_8422_6 | -
(2-naphthyl)methanol:NAD+ oxidoreductase | NAD + (2-Naphthyl)methanol <-> H+ + NADH + 2-Naphthaldehyde | cytosol | 1.1.1.1 | SGB_006__k141_11288_1 or SGB_006__k141_39141_3 or SGB_006__k141_8422_6 | -
Trichloroethanol:NAD+ oxidoreductase | H+ + NADH + Chloral hydrate -> H2O + NAD + Trichloroethanol | cytosol | 1.1.1.1 | SGB_006__k141_11288_1 or SGB_006__k141_39141_3 or SGB_006__k141_8422_6 | -
alcophosphamide:NAD+ oxidoreductase | H+ + NADH + Aldophosphamide <-> NAD + Alcophosphamide | cytosol | 1.1.1.1 | SGB_006__k141_11288_1 or SGB_006__k141_39141_3 or SGB_006__k141_8422_6 | -
2-phenyl-1,3-propanediol monocarbamate:NAD+ oxidoreductase | NAD + 2-Phenyl-1,3-propanediol monocarbamate <-> H+ + NADH + 3-Carbamoyl-2-phenylpropionaldehyde | cytosol | 1.1.1.1 | SGB_006__k141_11288_1 or SGB_006__k141_39141_3 or SGB_006__k141_8422_6 | -
4-hydroxy-5-phenyltetrahydro-1,3-oxazin-2-one:NAD+ oxidoreductase | NAD + 4-Hydroxy-5-phenyltetrahydro-1,3-oxazin-2-one <-> H+ + NADH + 5-Phenyl-1,3-oxazinane-2,4-dione | cytosol | 1.1.1.1 | SGB_006__k141_11288_1 or SGB_006__k141_39141_3 or SGB_006__k141_8422_6 | -
4-Methyl-2-oxopentanoate decarboxylase | H+ + 4MOP -> CO2 + 3-Methylbutanal | cytosol | 4.1.1.72 | - | -
trans-3-Chloro-2-propene-1-ol:NAD+ oxidoreductase | NAD + trans-3-Chloro-2-propene-1-ol <-> H+ + NADH + 3-Chloroallyl aldehyde | cytosol | 1.1.1.1 | SGB_006__k141_11288_1 or SGB_006__k141_39141_3 or SGB_006__k141_8422_6 | -
cis-3-Chloro-2-propene-1-ol:NAD+ oxidoreductase | NAD + cis-3-Chloro-2-propene-1-ol <-> H+ + NADH + cis-3-Chloroallyl aldehyde | cytosol | 1.1.1.1 | SGB_006__k141_11288_1 or SGB_006__k141_39141_3 or SGB_006__k141_8422_6 | -

Genes: SGB_006__k141_16279_8, SGB_006__k141_52449_2, SGB_006__k141_17799_2, SGB_006__k141_53500_1, SGB_006__k141_11288_1, SGB_006__k141_39141_3, SGB_006__k141_8422_6

Subsystem: pyruvate fermentation to ethanol II